Cardiolipin Biosynthesis CL(20:2(11Z,14Z)/20:4(5Z,8Z,11Z,14Z)/18:1(9Z)/18:0) (SMP0250165, PW251932)

Organism: Homo sapiens
Category: Metabolite Pathway / Metabolic

Summary:
Cardiolipin (CL) is an important component of the inner mitochondrial membrane where it constitutes about 20% of the total lipid composition. It is essential for the optimal function of numerous enzymes that are involved in mitochondrial energy metabolism (Wikipedia). Cardiolipin biosynthesis occurs mainly in the mitochondria, but there also exists an alternative synthesis route for CDP-diacylglycerol that takes place in the endoplasmic reticulum. This second route may supplement this pathway. All membrane-localized enzymes are coloured dark green in the image. First, dihydroxyacetone phosphate (or glycerone phosphate) from glycolysis is used by the cytosolic enzyme glycerol-3-phosphate dehydrogenase [NAD(+)] to synthesize sn-glycerol 3-phosphate. Second, the mitochondrial outer membrane enzyme glycerol-3-phosphate acyltransferase esterifies an acyl-group to the sn-1 position of sn-glycerol 3-phosphate to form 1-acyl-sn-glycerol 3-phosphate (lysophosphatidic acid or LPA). Third, the enzyme 1-acyl-sn-glycerol-3-phosphate acyltransferase converts LPA into phosphatidic acid (PA or 1,2-diacyl-sn-glycerol 3-phosphate) by esterifying an acyl-group to the sn-2 position of the glycerol backbone. PA is then transferred to the inner mitochondrial membrane to continue cardiolipin synthesis. Fourth, magnesium-dependent phosphatidate cytidylyltransferase catalyzes the conversion of PA into CDP-diacylglycerol. Fifth, CDP-diacylglycerol--glycerol-3-phosphate 3-phosphatidyltransferase synthesizes phosphatidylglycerophosphate (PGP). Sixth, phosphatidylglycerophosphatase and protein-tyrosine phosphatase dephosphorylates PGP to form phosphatidylglycerol (PG). Last, cardiolipin synthase catalyzes the synthesis of cardiolipin by transferring a phosphatidyl group from a second CDP-diacylglycerol to PG. It requires a divalent metal cation cofactor.

Reactions among these elements:
1. Dihydroxyacetone phosphate + NADH => Glycerol 3-phosphate + NAD; enzyme: Glycerol-3-phosphate dehydrogenase [NAD(+)], cytoplasmic (GPD1)
2. Eicosadienoyl-CoA + Glycerol 3-phosphate => Coenzyme A + LysoPA(20:2(11Z,14Z)/0:0); enzyme: Glycerol-3-phosphate acyltransferase (GPAM)
3. LysoPA(20:2(11Z,14Z)/0:0) + Arachidonyl-CoA => Coenzyme A + PA(20:2(11Z,14Z)/20:4(5Z,8Z,11Z,14Z)); enzyme: 1-Acyl-sn-glycerol-3-phosphate acyltransferase epsilon

Proteins:
Glycerol-3-phosphate dehydrogenase [NAD(+)], cytoplasmic (GPD1, P21695); 1-Acyl-sn-glycerol-3-phosphate acyltransferase epsilon (AGPAT5, Q9NUQ2); Phosphatidate cytidylyltransferase 2 (CDS2, O95674); CDP-diacylglycerol--glycerol-3-phosphate 3-phosphatidyltransferase, mitochondrial (PGS1, Q32NB8); Phosphatidylglycerophosphatase and protein-tyrosine phosphatase 1 (PTPMT1, Q8WUK0); Cardiolipin synthase (CRLS1, Q9UJA2); Glycerol-3-phosphate acyltransferase

Genes in the diagram:
GPAM

Metabolites:
Arachidonyl-CoA; CDP-DG(18:1(9Z)/18:0); Coenzyme A; Cytidine monophosphate; Cytidine triphosphate; Dihydroxyacetone phosphate; Eicosadienoyl-CoA; Glycerol 3-phosphate; Hydrogen Ion; LysoPA(20:2(11Z,14Z)/0:0); NAD; NADH; PA(20:2(11Z,14Z)/20:4(5Z,8Z,11Z,14Z)); PG(16:0/16:0); Phosphate; Pyrophosphate; Water

References:
PMID 16678169, PMID 21173190, PMID 22409430, PMID 18238778, PMID 16460752, PMID 24549054, PMID 7772607, PMID 14702039, PMID 17974005